Glycine, serine and threonine metabolism in Shewanella oneidensis
Subsystem of Shewanella_oneidensis_MR-1_SEED_model (yw595/SEED), a genome-scale metabolic model of Shewanella oneidensis. It holds 18 reactions and 18 genes.
The model file names no subsystems; reactions are grouped by the subsystem or pathway that their identifiers have in BiGG, VMH, KEGG or MetaCyc, so a group may be only a fragment of its pathway.

1. ATP:L-aspartate 4-phosphotransferase (rxn00337), EC 2.7.2.4
   ATP + L-Aspartate + H+ <-> ADP + 4-Phospho-L-aspartate  (cytosol)
   Genes: peg.3082orpeg.3639orpeg.3582orpeg.3093

2. L-Aspartate-4-semialdehyde:NADP+ oxidoreductase (phosphorylating) (rxn01643), EC 1.2.1.11
   NADP + Phosphate + L-Aspartate4-semialdehyde <-> NADPH + 4-Phospho-L-aspartate  (cytosol)
   Genes: peg.2763

3. D-Glycerate:NADP+ 2-oxidoreductase (rxn01011), EC 1.1.1.26
   NAD + Glycerate <-> NADH + H+ + Hydroxypyruvate  (cytosol)
   Genes: peg.3270

4. L-Homoserine:NADP+ oxidoreductase (rxn01302), EC 1.1.1.3
   NADP + L-Homoserine <-> NADPH + H+ + L-Aspartate4-semialdehyde  (cytosol)
   Genes: peg.3639orpeg.3082

5. ATP:L-homoserine O-phosphotransferase (rxn01300), EC 2.7.1.39
   ATP + L-Homoserine -> ADP + O-Phospho-L-homoserine  (cytosol)
   Genes: peg.3081

6. O-Phospho-L-homoserine phospho-lyase (adding water) (rxn01069), EC 4.2.99.2
   H2O + O-Phospho-L-homoserine -> Phosphate + H+ + L-Threonine  (cytosol)
   Genes: peg.3080

7. L-Threonine acetaldehyde-lyase (rxn00541), EC 4.1.2.5
   L-Threonine <-> Glycine + Acetaldehyde  (cytosol)
   Genes: peg.3134orpeg.3012

8. 5,10-Methylenetetrahydrofolate:glycine hydroxymethyltransferase (rxn00692), EC 2.1.2.1
   H2O + Glycine + 5-10-Methylenetetrahydrofolate <-> L-Serine + Tetrahydrofolate  (cytosol)
   Genes: peg.3134

9. CDPdiacylglycerol:L-serine 3-O-phosphatidyltransferase (rxn06044), EC 2.7.8.8
   L-Serine + CDP-diacylglycerol <-> CMP + H+ + ps_BS  (cytosol)
   Genes: peg.2129orpeg.3224

10. L-serine ammonia-lyase (rxn00165), EC 4.3.1.15
   L-Serine -> NH3 + Pyruvate  (cytosol)
   Genes: peg.2005

11. L-Serine:pyruvate aminotransferase (rxn00422), EC 2.6.1.51
   Pyruvate + L-Serine -> L-Alanine + Hydroxypyruvate  (cytosol)
   Genes: peg.3895

12. Succinyl-CoA:glycine C-succinyl-transferase(decarboxylating) (rxn00274), EC 2.3.1.37
   Acetyl-CoA + Glycine <-> CoA + L-2-Amino-acetoacetate  (cytosol)
   Genes: peg.4189

13. L-Threonine:NAD+ oxidoreductase (rxn01068), EC 1.1.1.103
   NAD + L-Threonine -> NADH + H+ + L-2-Amino-acetoacetate  (cytosol)
   Genes: peg.4188

14. L-threonine ammonia-lyase (rxn00737), EC 4.3.1.19
   L-Threonine -> NH3 + 2-Oxobutyrate  (cytosol)
   Genes: peg.2005orpeg.3896

15. 3-Phospho-D-glycerate:NAD+ 2-oxidoreductase (rxn01101), EC 1.1.1.95
   NAD + 3-Phosphoglycerate -> NADH + H+ + 3-Phosphonooxypyruvate  (cytosol)
   Genes: peg.781

16. 3-Phosphoserine:2-oxoglutarate aminotransferase (rxn02914), EC 2.6.1.52
   L-Glutamate + 3-Phosphonooxypyruvate -> 2-Oxoglutarate + phosphoserine  (cytosol)
   Genes: peg.2148

17. L-O-Phosphoserine phosphohydrolase (rxn00420), EC 3.1.3.3
   H2O + phosphoserine -> Phosphate + L-Serine + H+  (cytosol)
   Genes: peg.1100

18. L-Allothreonine acetaldehyde-lyase (rxn04142), EC 4.1.2.5
   L-Allothreonine -> Glycine + Acetaldehyde  (cytosol)
   Genes: peg.3012

Genes: peg.2763, peg.3082orpeg.3639orpeg.3582orpeg.3093, peg.3134, peg.4189, peg.3270, peg.3639orpeg.3082, peg.3081, peg.781, peg.2148, peg.1100, peg.2129orpeg.3224, peg.2005, peg.3895, peg.3134orpeg.3012, peg.4188, peg.2005orpeg.3896, peg.3012, peg.3080